One subsystem of Gut microbiome atlas model msp_0896, a genome-scale metabolic model of Candidatus Methanomassiliicoccus intestinalis (metagenomic species pangenome msp_0896): 8 reactions.
The model file names no subsystems; reactions are grouped by the subsystem or pathway that their identifiers have in BiGG, VMH, KEGG or MetaCyc, so a group may be only a fragment of its pathway.

- CoA + Propionyladenylate → AMP + Propionyl-CoA in the cytosol. Propinol adenylate:CoA ligase (AMP-forming) (EC 6.2.1.1, 6.2.1.17), no gene assigned.
- Phosphate + H+ + Propionyl-CoA ⇌ CoA + Propionyl phosphate in the cytosol. acetyl-CoA:phosphate acetyltransferase (EC 2.3.1.8), no gene assigned.
- ADP + Propionyl phosphate → ATP + H+ + Propionate in the cytosol. ATP:acetate phosphotransferase (EC 2.7.2.1, 2.7.2.15), no gene assigned.
- CoA + 2-Oxobutyrate + 2 Oxidizedferredoxin ⇌ CO2 + 2 H+ + Propionyl-CoA + 2 Reducedferredoxin in the cytosol. 2-oxobutanoate:ferredoxin 2-oxidoreductase (CoA-propanoylating) (EC 1.2.7.1, 1.2.7.2), no gene assigned.
- NADH + H+ + 2-Oxobutyrate → NAD + 2-Hydroxybutyrate in the cytosol. 2-Hydroxybutyrate:NAD+ oxidoreductase (EC 1.1.1.27), no gene assigned.
- Glycerone-phosphate → Phosphate + H+ + 2-Oxopropanal in the cytosol. Glycerone-phosphate phospho-lyase (EC 4.2.3.3), no gene assigned.
- NADPH + H+ + 2-Oxopropanal → NADP + Acetol in the cytosol. aldose reductase (methylglyoxal) (EC 1.1.1.-), no gene assigned.
- PPi + Propionyladenylate → ATP + H+ + Propionate in the cytosol. Propanoate:CoA ligase (AMP-forming) (EC 6.2.1.1, 6.2.1.17), no gene assigned.

Subsystem: Propanoate metabolism